Cardiolipin Biosynthesis CL(15:0/i-15:0/i-15:0/24:0) (SMP0663533)

Organism: Rattus norvegicus
Category: Metabolite Pathway / Metabolic
Propagated by homology from SMP0223020

Summary
Cardiolipin (CL) is an important component of the inner mitochondrial membrane where it constitutes about 20% of the total lipid composition. It is essential for the optimal function of numerous enzymes that are involved in mitochondrial energy metabolism (Wikipedia). Cardiolipin biosynthesis occurs mainly in the mitochondria, but there also exists an alternative synthesis route for CDP-diacylglycerol that takes place in the endoplasmic reticulum. This second route may supplement this pathway. All membrane-localized enzymes are coloured dark green in the image. First, dihydroxyacetone phosphate (or glycerone phosphate) from glycolysis is used by the cytosolic enzyme glycerol-3-phosphate dehydrogenase [NAD(+)] to synthesize sn-glycerol 3-phosphate. Second, the mitochondrial outer membrane enzyme glycerol-3-phosphate acyltransferase esterifies an acyl-group to the sn-1 position of sn-glycerol 3-phosphate to form 1-acyl-sn-glycerol 3-phosphate (lysophosphatidic acid or LPA). Third, the enzyme 1-acyl-sn-glycerol-3-phosphate acyltransferase converts LPA into phosphatidic acid (PA or 1,2-diacyl-sn-glycerol 3-phosphate) by esterifying an acyl-group to the sn-2 position of the glycerol backbone. PA is then transferred to the inner mitochondrial membrane to continue cardiolipin synthesis. Fourth, magnesium-dependent phosphatidate cytidylyltransferase catalyzes the conversion of PA into CDP-diacylglycerol. Fifth, CDP-diacylglycerol--glycerol-3-phosphate 3-phosphatidyltransferase synthesizes phosphatidylglycerophosphate (PGP). Sixth, phosphatidylglycerophosphatase and protein-tyrosine phosphatase dephosphorylates PGP to form phosphatidylglycerol (PG). Last, cardiolipin synthase catalyzes the synthesis of cardiolipin by transferring a phosphatidyl group from a second CDP-diacylglycerol to PG. It requires a divalent metal cation cofactor.

References
PMID 15057822, PMID 22673903, PMID 15489334, PMID 15632090